Pathway: Quorum sensing - Mycoplasma capricolum subsp. capripneumoniae 9231-Abomsa
KEGG pathway mcac02024
Organism: Mycoplasma capricolum subsp. capripneumoniae 9231-Abomsa (Prokaryotes > Bacteria > Mycoplasmatota > Mycoplasma)
Projected from a reference pathway through KEGG orthologs, so not all of it need apply to this organism.
Class: Cellular Processes > Cellular community - prokaryotes

Genes
- agcD (MCCP01_0750): Agmatine/putrescine antiporter, associated with agmatine catabolism [K20265]
- oppA (MCCP01_0137): putative Oligopeptide ABC transporter, oligopeptide-binding protein [K15580]
- MCCP01_0195: putative Oligopeptide ABC transporter, oligopeptide-binding protein [K15580]
- oppB (MCCP01_0138): Oligopeptide ABC transporter, permease protein [K15581]
- oppC (MCCP01_0139): Oligopeptide ABC transporter, permease protein [K15582]
- MCCP01_0192: putative Oligopeptide ABC transporter, permease protein [K15582]
- oppD (MCCP01_0140): Oligopeptide ABC transporter, ATP-binding protein [K15583]
- MCCP01_0193: Oligopeptide ABC transporter, ATP-binding protein [K15583]
- oppF (MCCP01_0141): Oligopeptide ABC transporter, ATP-binding protein [K10823]
- MCCP01_0194: Oligopeptide ABC transporter, ATP-binding protein [K10823]
- yidC (MCCP01_1000): OxaI/YidC membrane insertion protein [K03217]
- MCCP01_0580: putative Membrane transporter [K12257]
- secG (MCCP01_0121): Preprotein translocase, SecG subunit [K03075]
- secY (MCCP01_0773): Protein translocase subunit SecY [K03076]
- secA (MCCP01_0050): Protein translocase subunit SecA [K03070; EC 7.4.2.8]
- ftsY (MCCP01_0565): Signal recognition particle receptor FtsY [K03110]
- ffh (MCCP01_0634): signal recognition particle-like (SRP) GTPase [K03106; EC 3.6.5.4]
